Rubisco shunt in Phenylobacterium zucineum
Subsystem of Phenylobacterium-zucineum (paromita98/RECONSTRUCTION-OF-GENOME-SCALE-METABOLIC-MODEL), a genome-scale metabolic model of Phenylobacterium zucineum. It holds 27 reactions and 9 genes.

- CO2 + H2O + D-Ribulose 1,5-bisphosphate => 2 H+ + 2 3-Phosphoglycerate in the cytosol. 3-phospho-D-glycerate carboxy-lyase (dimerizing; D-ribulose-1,5-bisphosphate-forming) (EC 4.1.1.39), no gene assigned. KEGG R00024; MetaNetX MNXR103435.
- 2-Phospho-D-glycerate <=> 3-Phosphoglycerate in the cytosol. 2-Phospho-D-glycerate 2,3-phosphomutase (EC 5.4.2.11, 3.1.3.13), encoded by NC_011143_1_32665_31997 or NC_011144_1_3378067_3377366. KEGG R01518; MetaNetX MNXR102547.
- 2-Phospho-D-glycerate <=> H2O + Phosphoenolpyruvate in the cytosol. 2-phospho-D-glycerate hydro-lyase (phosphoenolpyruvate-forming) (EC 4.2.1.11), encoded by NC_011144_1_1957917_1956661. KEGG R00658; MetaNetX MNXR97932.
- H+ + ADP + Phosphoenolpyruvate => Pyruvate + ATP in the cytosol. ATP:pyruvate 2-O-phosphotransferase (EC 2.7.1.40), encoded by NC_011144_1_3688962_3687583. KEGG R00200; MetaNetX MNXR103371.
- H+ + Phosphoenolpyruvate + GDP => Pyruvate + GTP in the cytosol. GTP:pyruvate 2-O-phosphotransferase (EC 2.7.1.40), encoded by NC_011144_1_3688962_3687583. KEGG R00430; MetaNetX MNXR100460.
- H+ + Phosphoenolpyruvate + CDP => Pyruvate + CTP in the cytosol. CTP:pyruvate 2-O-phosphotransferase (EC 2.7.1.40), encoded by NC_011144_1_3688962_3687583. KEGG R00572; MetaNetX MNXR103373.
- H+ + UDP + Phosphoenolpyruvate => Pyruvate + UTP in the cytosol. UTP:pyruvate 2-O-phosphotransferase (EC 2.7.1.40), encoded by NC_011144_1_3688962_3687583. KEGG R00659; MetaNetX MNXR103372.
- H+ + Phosphoenolpyruvate + IDP => Pyruvate + ITP in the cytosol. ITP:pyruvate 2-O-phosphotransferase (EC 2.7.1.40), encoded by NC_011144_1_3688962_3687583. KEGG R00724; MetaNetX MNXR103374.
- H+ + Phosphoenolpyruvate + dADP => Pyruvate + dATP in the cytosol. dATP:pyruvate 2-O-phosphotransferase (EC 2.7.1.40), encoded by NC_011144_1_3688962_3687583. KEGG R01138; MetaNetX MNXR97145.
- H+ + Phosphoenolpyruvate + dGDP => Pyruvate + dGTP in the cytosol. dGTP:pyruvate 2-O-phosphotransferase (EC 2.7.1.40), encoded by NC_011144_1_3688962_3687583. KEGG R01858; MetaNetX MNXR95613.
- H+ + Phosphoenolpyruvate + NDP => Pyruvate + NTP in the cytosol. NTP:pyruvate O2-phosphotransferase (EC 2.7.1.40), encoded by NC_011144_1_3688962_3687583. KEGG R02320; MetaNetX MNXR107441.
- O2 + D-Ribulose 1,5-bisphosphate => 2 H+ + 3-Phosphoglycerate + 2-Phosphoglycolate in the cytosol. D-Ribulose 1,5-bisphosphate oxygenase (EC 4.1.1.39), no gene assigned. KEGG R03140; MetaNetX MNXR103428.
- 3-Phospho-D-erythronate <=> H2O + Phosphoenol-4-deoxy-3-tetrulosonate in the cytosol. 3-Phospho-D-erythronate hydro-lyase (EC 4.2.1.11), encoded by NC_011144_1_1957917_1956661. KEGG R04206; MetaNetX MNXR108733.
- L-ribulose-5-phosphate <=> L-Xylulose 5-phosphate in the cytosol. Ribulose Phosphate 3 Epimerase (EC 5.1.3.1), encoded by NC_011144_1_3961889_3961245.
- ribose-5-phosphate <=> D-Ribulose5-phosphate in the cytosol. D-ribose-5-phosphate aldose-ketose-isomerase (EC 5.3.1.6), encoded by NC_011144_1_2223349_2222717. MetaNetX MNXR106809.
- D-Ribulose5-phosphate <=> D-Xylulose5-phosphate in the cytosol. D-Ribulose-5-phosphate 3-epimerase (EC 5.1.3.1), encoded by NC_011144_1_3961889_3961245. KEGG R01529; MetaNetX MNXR104083.
- D-fructose-6-phosphate + Glyceraldehyde3-phosphate <=> D-Xylulose5-phosphate + D-Erythrose4-phosphate in the cytosol. D-Fructose 6-phosphate:D-glyceraldehyde-3-phosphate glycolaldehyde transferase (EC 2.2.1.1), encoded by NC_011144_1_3618352_3620262. KEGG R01067; MetaNetX MNXR106812.
- Glyceraldehyde3-phosphate + Sedoheptulose7-phosphate <=> ribose-5-phosphate + D-Xylulose5-phosphate in the cytosol. Sedoheptulose-7-phosphate:D-glyceraldehyde-3-phosphate glycolaldehyde transferase (EC 2.2.1.1), encoded by NC_011144_1_3618352_3620262. MetaNetX MNXR107105.
- ribose-5-phosphate + Aminofructose 6-phosphate <=> Sedoheptulose7-phosphate + Iminoerythrose 4-phosphate in the cytosol. sedoheptulose-7-phosphate:D-glyceraldehyde-3-phosphate glycolaldehydetransferase (EC 2.2.1.1), encoded by NC_011144_1_3618352_3620262. MetaNetX MNXR110376.
- Glyceraldehyde3-phosphate + Sedoheptulose7-phosphate <=> D-fructose-6-phosphate + D-Erythrose4-phosphate in the cytosol. sedoheptulose-7-phosphate:D-glyceraldehyde-3-phosphate glyceronetransferase (EC 2.2.1.2), encoded by NC_011143_1_219073_218003 or NC_011144_1_3776803_3777453. KEGG R08575; MetaNetX MNXR112107.
- Glyceraldehyde3-phosphate + 6-O-phosphonato-beta-D-fructofuranose <=> D-Xylulose5-phosphate + D-Erythrose4-phosphate in the cytosol. beta-D-Fructose 6-phosphate:D-glyceraldehyde-3-phosphate glycolaldehyde transferase (EC 2.2.1.1), encoded by NC_011144_1_3618352_3620262.
- TPP + D-Xylulose5-phosphate <=> Glyceraldehyde3-phosphate + 2-(1,2-Dihydroxyethyl)-TPP in the cytosol. D-xylulose-5-phosphate:thiamin diphosphate glycolaldehydetransferase (EC 2.2.1.1), encoded by NC_011144_1_3618352_3620262. KEGG R06861; MetaNetX MNXR110598.
- Glyceraldehyde3-phosphate + Sedoheptulose7-phosphate <=> D-Xylulose5-phosphate + alpha-D-Ribose 5-phosphate in the cytosol. Sedoheptulose-7-phosphate:D-glyceraldehyde-3-phosphate glycolaldehyde transferase (EC 2.2.1.1), encoded by NC_011144_1_3618352_3620262.
- alpha-D-Ribose 5-phosphate <=> D-Ribulose5-phosphate in the cytosol. D-ribose-5-phosphate aldose-ketose-isomerase (EC 5.3.1.6), encoded by NC_011144_1_2223349_2222717.
- Aminofructose 6-phosphate + alpha-D-Ribose 5-phosphate <=> Sedoheptulose7-phosphate + Iminoerythrose 4-phosphate in the cytosol. sedoheptulose-7-phosphate:D-glyceraldehyde-3-phosphate glycolaldehydetransferase (EC 2.2.1.1), encoded by NC_011144_1_3618352_3620262.
- TPP + Sedoheptulose7-phosphate <=> ribose-5-phosphate + 2-(1,2-Dihydroxyethyl)-TPP in the cytosol. D-Sedoheptulose-7-phosphate:thiamin diphosphate glycolaldehydetransferase (EC 2.2.1.1), encoded by NC_011144_1_3618352_3620262. MetaNetX MNXR110600.
- TPP + Sedoheptulose7-phosphate <=> 2-(1,2-Dihydroxyethyl)-TPP + alpha-D-Ribose 5-phosphate in the cytosol. D-Sedoheptulose-7-phosphate:thiamin diphosphate glycolaldehydetransferase (EC 2.2.1.1), encoded by NC_011144_1_3618352_3620262.